Model Exported from COBRA Toolbox (hongzhonglu/yeast_GEM_multi_omics_analysis): Riboflavin metabolism
Organism: Saccharomyces cerevisiae S288C
12 reactions and 13 genes.

1. 3,4-dihydroxy-2-butanone-4-phosphate synthase
   D-ribulose 5-phosphate => 2-hydroxy-3-oxobutyl phosphate + formate + H+  (cytoplasm)
   Genes: RIB3

2. riboflavin synthase
   2-hydroxy-3-oxobutyl phosphate + 5-amino-6-(D-ribitylamino)uracil => 6,7-dimethyl-8-(1-D-ribityl)lumazine + H+ + 2 H2O + phosphate  (cytoplasm)
   Genes: RIB4
   Note: model.S(601,738) curated (PR #222)

3. riboflavin synthase
   2 6,7-dimethyl-8-(1-D-ribityl)lumazine + H+ => 5-amino-6-(D-ribitylamino)uracil + riboflavin  (cytoplasm)
   Genes: RIB5
   Note: model.S(601,739) curated (PR #222)

4. riboflavin kinase
   ATP + riboflavin => ADP + FMN + H+  (cytoplasm)
   Genes: FMN1

5. FMN adenylyltransferase
   ATP + FMN + H+ => diphosphate + FAD  (cytoplasm)
   Genes: FAD1

6. riboflavin-5-phosphate phosphohydrolase
   FMN + H2O <=> phosphate + riboflavin  (cytoplasm)
   Genes: DIA3
   Note: added after new annotation (PR #142)

7. acid phosphatase (secreted)
   FMN + H2O => phosphate + riboflavin  (cytoplasm)
   Genes: PHO5 or PHO11 or PHO3 or PHO12

8. GTP cyclohydrolase II
   GTP + 3 H2O => 2,5-diamino-4-hydroxy-6-(5-phosphoribosylamino)pyrimidine + diphosphate + formate + 2 H+  (cytoplasm)
   Genes: RIB1

9. 2,5-diamino-6-ribosylamino-4(3H)-pyrimidinone 5'-phosphate reductase (NADPH)
   2,5-diamino-4-hydroxy-6-(5-phosphoribosylamino)pyrimidine + H+ + NADPH => 2,5-diamino-6-(5-phosphono)ribitylamino-4(3H)-pyrimidinone + NADP(+)  (cytoplasm)
   Genes: RIB7

10. 2,5-diamino-6-ribitylamino-4(3H)-pyrimidinone 5'-phosphate deaminase
   2,5-diamino-6-(5-phosphono)ribitylamino-4(3H)-pyrimidinone + H+ + H2O => 5-amino-6-(5-phosphoribitylamino)uracil + ammonium  (cytoplasm)
   Genes: RIB2
   Note: KEGG ID curated (PR #220)

11. pyrimidine phosphatase
   5-amino-6-(5-phosphoribitylamino)uracil + H2O => 5-amino-6-(D-ribitylamino)uracil + phosphate  (cytoplasm)

12. riboflavin kinase
   ATP + riboflavin => ADP + FMN + H+  (cytoplasm)
   Genes: FMN1

Genes: RIB2, RIB7, RIB3, PHO5, PHO11, PHO3, PHO12, FAD1, RIB1, FMN1, RIB4, RIB5, DIA3